One subsystem of SRR9219846.asm1 (Gibbons-Lab/2021_microbiome_course_data), a genome-scale metabolic model of an organism or community that the file does not name: 7 reactions and 15 genes.
The model file names no subsystems; reactions are grouped by the subsystem or pathway that their identifiers have in BiGG, VMH, KEGG or MetaCyc, so a group may be only a fragment of its pathway.

1. Cytochrome-c oxidase (2 protons translocated) periplasm, EC 1.9.3.1
   2 Ferrocytochrome C [cytosol] + 4 H+ [cytosol] + 0.5 O2 [cytosol] -> 2 Ferricytochrome c [cytosol] + H2O [cytosol] + 2 H+ [periplasm]
   Genes: k141_52_13 and k141_52_14
   MetaNetX MNXR138189

2. Cytochrome b Cytochrome c electron transfer
   Ferricytochrome c + Ferrocytochrome c C42H53FeN8O6S2 <-> Ferricytochrome b + Ferrocytochrome C  (cytosol)
   Genes: k141_233_2
   MetaNetX MNXR138199

3. Cytochrome b Menaquinone oxidoreductase
   2 Ferricytochrome b [cytosol] + Menaquinol 8 [cytosol] -> 2 Ferrocytochrome c C42H53FeN8O6S2 [cytosol] + 2 H+ [periplasm] + Menaquinone 8 [cytosol]
   Genes: k141_258_26
   MetaNetX MNXR97034

4. Menaquinone:FAD oxidoreductase
   FADH2 + Menaquinone 8 -> FAD + Menaquinol 8  (cytosol)
   Genes: k141_133_2 or k141_133_3 or k141_295_69
   MetaNetX MNXR99213

5. Menaquinone cytochrome oxidoreductase (periplasmic) 3 proton translocated / 2e-
   2 Ferricytochrome c [cytosol] + H+ [cytosol] + Menaquinol 8 [cytosol] -> 2 Ferrocytochrome C [cytosol] + 3 H+ [periplasm] + Menaquinone 8 [cytosol]
   Genes: k141_241_8
   MetaNetX MNXR138201

6. Formate Dehydrogenase (menaquinone-8) (periplasm) 2 protons, EC 1.2.2.1
   Formate [periplasm] + 3 H+ [cytosol] + Menaquinone 8 [cytosol] -> CO2 [periplasm] + 2 H+ [periplasm] + Menaquinol 8 [cytosol]
   Genes: k141_135_4 and k141_135_5
   MetaNetX MNXR99482

7. Hydrogenase (menaquinone8: 2 protons)
   Hydrogen [cytosol] + 2 H+ [cytosol] + Menaquinone 8 [cytosol] -> 2 H+ [extracellular space] + Menaquinol 8 [cytosol]
   Genes: k141_121_9 and k141_251_154 and k141_47_52 and k141_47_70 and k141_47_71
   Rhea 29051, 29052; MetaNetX MNXR100754

Subsystem: Energy Metabolism